A KEGG organism pathway
Organism: Yersinia pseudotuberculosis 1 (Prokaryotes > Bacteria > Enterobacteria > Yersinia)
The steps and any description are KEGG's general ones. This genome's genes are matched to them by orthology.

## Reaction sequence 1
(1) Acetyl-CoA + Oxaloacetate <=> Citrate. Citrate + CoA <=> Acetyl-CoA + H2O + Oxaloacetate (R00351, EC 2.3.3.1). Catalysed by citrate synthase: gltA (BZ23_728).
(2) Citrate <=> cis-Aconitate. Citrate <=> cis-Aconitate + H2O (R01325, EC 4.2.1.3). Catalysed by aconitate hydratase: acnA (BZ23_1708); aconitate hydratase 2 / 2-methylisocitrate dehydratase: acnB (BZ23_193).
(3) cis-Aconitate <=> Isocitrate. Isocitrate <=> cis-Aconitate + H2O (R01900, EC 4.2.1.3). Catalysed by aconitate hydratase: acnA; aconitate hydratase 2 / 2-methylisocitrate dehydratase: acnB.
(4) Isocitrate => Glyoxylate. Isocitrate <=> Succinate + Glyoxylate (R00479, EC 4.1.3.1). Catalysed by isocitrate/methylisocitrate lyase: aceA (BZ23_3265).
(5) Acetyl-CoA + Glyoxylate <=> (S)-Malate. (S)-Malate + CoA <=> Acetyl-CoA + H2O + Glyoxylate (R00472, EC 2.3.3.9). Catalysed by malate synthase: aceB (BZ23_3266).
(6) (S)-Malate <=> Oxaloacetate. (S)-Malate + NAD+ <=> Oxaloacetate + NADH + H+ (R00342, EC 1.1.1.37). Catalysed by malate dehydrogenase: mdh (BZ23_4104).

## Further reactions
- 2-Phosphoglycolate => Glycolate. 2-Phosphoglycolate + H2O <=> Glycolate + Orthophosphate (R01334, EC 3.1.3.18). Catalysed by phosphoglycolate phosphatase: gph (BZ23_3365).
- Hydrogen peroxide => Oxygen. 2 Hydrogen peroxide <=> Oxygen + 2 H2O (R00009, EC 1.11.1.6). Catalysed by catalase: katA (BZ23_846).
- Glyoxylate + L-Glutamate => 2-Oxoglutarate + Glycine. Glycine + 2-Oxoglutarate <=> Glyoxylate + L-Glutamate (R00372, EC 2.6.1.-). Catalysed by 2-aminoadipate transaminase: BZ23_1488.
- Glyoxylate => Glycine. L-Alanine + Glyoxylate <=> Pyruvate + Glycine (R00369, EC 2.6.1.-). Catalysed by 2-aminoadipate transaminase: BZ23_1488.
- Glycine => L-Serine. 5,10-Methylenetetrahydrofolate + Glycine + H2O <=> Tetrahydrofolate + L-Serine (R00945, EC 2.1.2.1). Catalysed by glycine hydroxymethyltransferase: BZ23_2452.
- Hydroxypyruvate => D-Glycerate. D-Glycerate + NAD+ <=> Hydroxypyruvate + NADH + H+ (R01388, EC 1.1.1.81). Catalysed by glyoxylate/hydroxypyruvate/2-ketogluconate reductase: BZ23_3560.
- Hydroxypyruvate => D-Glycerate. D-Glycerate + NADP+ <=> Hydroxypyruvate + NADPH + H+ (R01392, EC 1.1.1.79, 1.1.1.81). Catalysed by glyoxylate/hydroxypyruvate/2-ketogluconate reductase: BZ23_3560.
- Glycine => Ammonia. Glycine + Tetrahydrofolate + NAD+ <=> 5,10-Methylenetetrahydrofolate + Ammonia + CO2 + NADH + H+ (R01221, EC 1.4.1.27). Catalysed by glycine cleavage system P protein (glycine dehydrogenase): gcvP (BZ23_2744); dihydrolipoyl dehydrogenase: lpdA (BZ23_192), BZ23_3736; glycine cleavage system T protein (aminomethyltransferase): gcvT (BZ23_2746); glycine cleavage system H protein: gcvH (BZ23_2745).
- Formate <=> CO2. Formate + NAD+ <=> H+ + CO2 + NADH (R00519, EC 1.17.1.9). Catalysed by formate dehydrogenase major subunit: fdnG (BZ23_3540), BZ23_3541; formate dehydrogenase iron-sulfur subunit: fdxH (BZ23_3539); formate dehydrogenase subunit gamma: BZ23_3538.
- Glycolate <=> Glyoxylate. Glycolate + NADP+ <=> Glyoxylate + NADPH + H+ (R00465, EC 1.1.1.79). Catalysed by glyoxylate/hydroxypyruvate/2-ketogluconate reductase: BZ23_3560.
- L-Glutamate => L-Glutamine. ATP + L-Glutamate + Ammonia <=> ADP + Orthophosphate + L-Glutamine (R00253, EC 6.3.1.2). Catalysed by glutamine synthetase: glnA (BZ23_3640).
- D-Glycerate => 2-Phospho-D-glycerate. D-Glycerate + ATP <=> 2-Phospho-D-glycerate + ADP (R08572, EC 2.7.1.165). Catalysed by glycerate 2-kinase: BZ23_3447.
- Acetate => Acetyl-CoA. ATP + Acetate + CoA <=> AMP + Diphosphate + Acetyl-CoA (R00235, EC 6.2.1.1). Catalysed by acetyl-CoA synthetase: acs (BZ23_3950).
- 4-Hydroxy-2-oxoglutarate <=> Pyruvate + Glyoxylate (R00470, EC 4.1.3.42). Catalysed by 2-dehydro-3-deoxyphosphogluconate aldolase / (4S)-4-hydroxy-2-oxoglutarate aldolase: eda (BZ23_1612).
- N-Formylderivatives => Formate. N-Formyl-L-glutamate + H2O <=> Formate + L-Glutamate (R00525, EC 3.5.1.68). Catalysed by N-formylglutamate deformylase: hutG (BZ23_1522).
- N-Formylderivatives => Formate. 10-Formyltetrahydrofolate + H2O <=> Formate + Tetrahydrofolate (R00944, EC 3.5.1.10). Catalysed by formyltetrahydrofolate deformylase: purU (BZ23_1662).
- meso-Tartaric acid <=> 2-Hydroxy-3-oxosuccinate. meso-Tartaric acid + NAD+ <=> 2-Hydroxy-3-oxosuccinate + NADH + H+ (R02545, EC 1.1.1.93). Catalysed by tartrate dehydrogenase/decarboxylase / D-malate dehydrogenase: BZ23_2113.
- (R,R)-Tartaric acid <=> 2-Hydroxy-3-oxosuccinate. (R,R)-Tartaric acid + NAD+ <=> 2-Hydroxy-3-oxosuccinate + NADH + H+ (R06180, EC 1.1.1.93). Catalysed by tartrate dehydrogenase/decarboxylase / D-malate dehydrogenase: BZ23_2113.

Name of this pathway: Glyoxylate and dicarboxylate metabolism - Yersinia pseudotuberculosis 1
KEGG pathway ypc00630
Class: Metabolism > Carbohydrate metabolism

## Modules complete in this genome
- Glyoxylate cycle (M00012)
- Glycine cleavage system (M00621)
